Tetracycline biosynthesis in Chlamydia trachomatis serovar A (strain HAR-13 / ATCC VR-571B)
Subsystem of Path2Models BMID000000141061, a genome-scale metabolic model of Chlamydia trachomatis serovar A (strain HAR-13 / ATCC VR-571B). It holds 1 reaction and 4 genes.
The model assigns no subsystems; reactions are grouped by the KEGG pathway of their KEGG reaction, so a group may be only a fragment of its pathway. Arrows are two-way because the pipeline did not curate directions.

reaction | equation | compartment | EC | gene rule | PMID
MNXR358_i: Acetyl-CoA:carbon-dioxide ligase (ADP-forming) | H(+) + malonyl-CoA(5-) + ADP + phosphate ⇌ acetyl-CoA(4-) + ATP + bicarbonate | intracellular | 6.4.1.2 | CTA_0130 or CTA_0131 or CTA_0287 or CTA_0315 | -

Genes: CTA_0130, CTA_0131, CTA_0287, CTA_0315